A KEGG organism pathway
Organism: Sneathiella marina (Prokaryotes > Bacteria > Alphaproteobacteria > Sneathiella) (part 7 of 8)
Genes are placed on KEGG's reference pathway by orthology. The organism may not use every step.

Further reactions
  dCTP <=> dUTP. dCTP + H2O <=> dUTP + Ammonia (R02325, EC 3.5.4.13). Catalysed by dCTP deaminase: NBZ79_00520, dcd (NBZ79_03560).
  dUDP <=> dUMP. ATP + dUMP <=> ADP + dUDP (R02098, EC 2.7.4.9). Catalysed by dTMP kinase: tmk.
  dUMP <=> dCMP. dCMP + H2O <=> dUMP + Ammonia (R01663, EC 3.5.4.12). Catalysed by dCMP deaminase: NBZ79_03390.
  D-Lysine <=> 6-Amino-2-oxohexanoate. D-Lysine + 2-Oxo acid <=> 6-Amino-2-oxohexanoate + D-Amino acid (R02851, EC 2.6.1.21). Catalysed by D-alanine transaminase: NBZ79_10265.
  Cadaverine <=> 5-Aminopentanal. Cadaverine + H2O + Oxygen <=> 5-Aminopentanal + Ammonia + Hydrogen peroxide (R06740, EC 1.4.3.21). Catalysed by primary-amine oxidase: NBZ79_03110.
  L-Serine <=> Dehydroalanine. L-Serine <=> Dehydroalanine + H2O (R00590, EC 4.3.1.17). Catalysed by L-serine dehydratase: NBZ79_14975.
  L-Serine <=> 5,10-Methylenetetrahydromethanopterin. L-Serine + 5,6,7,8-Tetrahydromethanopterin <=> 5,10-Methylenetetrahydromethanopterin + Glycine + H2O (R09099, EC 2.1.2.1). Catalysed by glycine hydroxymethyltransferase: NBZ79_00655, NBZ79_12930.
  D-Glycerate <=> 2-Hydroxy-3-oxopropanoate. D-Glycerate + NAD+ <=> 2-Hydroxy-3-oxopropanoate + NADH + H+ (R01745, EC 1.1.1.60). Catalysed by 2-hydroxy-3-oxopropionate reductase: NBZ79_17260.
  D-Glycerate <=> 2-Hydroxy-3-oxopropanoate. D-Glycerate + NADP+ <=> 2-Hydroxy-3-oxopropanoate + NADPH + H+ (R01747, EC 1.1.1.60). Catalysed by 2-hydroxy-3-oxopropionate reductase: NBZ79_17260.
  N-Acetyl-D-glucosamine <=> N-Acetyl-alpha-D-glucosamine 1-phosphate. N-Acetyl-D-glucosamine + ATP <=> N-Acetyl-alpha-D-glucosamine 1-phosphate + ADP (R08968, EC 2.7.1.162, 2.7.1.-). Catalysed by N-acetylmuramate 1-kinase: NBZ79_19415.
  Chitobiose <=> N-Acetyl-D-glucosamine. Chitobiose + H2O <=> 2 N-Acetyl-D-glucosamine (R00022, EC 3.2.1.52). Catalysed by beta-N-acetylhexosaminidase: nagZ (NBZ79_11945).
  Uroporphyrinogen I <=> Coproporphyrinogen I. Uroporphyrinogen I <=> Coproporphyrinogen I + 4 CO2 (R04972, EC 4.1.1.37). Catalysed by uroporphyrinogen decarboxylase: hemE.
  Heme <=> Heme O. Heme + H2O + trans,trans-Farnesyl diphosphate <=> Heme O + Diphosphate (R07411, EC 2.5.1.141). Catalysed by heme o synthase: cyoE (NBZ79_04130).
  Heme O <=> Heme A. Heme O + H2O + 2 Acceptor <=> Heme A + 2 Reduced acceptor (R07412, EC 1.17.99.9). Catalysed by heme a synthase: NBZ79_12820.
  Hydroxyproline <=> L-1-Pyrroline-3-hydroxy-5-carboxylate. Hydroxyproline + NAD+ <=> L-1-Pyrroline-3-hydroxy-5-carboxylate + NADH + H+ (R03291, EC 1.5.1.2). Catalysed by pyrroline-5-carboxylate reductase: proC.
  Hydroxyproline <=> L-1-Pyrroline-3-hydroxy-5-carboxylate. Hydroxyproline + NADP+ <=> L-1-Pyrroline-3-hydroxy-5-carboxylate + NADPH + H+ (R03293, EC 1.5.1.2). Catalysed by pyrroline-5-carboxylate reductase: proC.
  L-Proline <=> D-Proline (R01255, EC 5.1.1.4). Catalysed by proline racemase: NBZ79_03820.
  alpha-D-Ribose 1-phosphate <=> D-Ribose 5-phosphate (R01057, EC 5.4.2.7). Catalysed by phosphopentomutase: NBZ79_04970.
  UMP <=> UTP. UTP + H2O <=> UMP + Diphosphate (R00662, EC 3.6.1.9, 3.6.1.-). Catalysed by nucleoside triphosphate diphosphatase: mazG; nucleoside triphosphate pyrophosphatase: NBZ79_00185, NBZ79_03520.
  UMP <=> Uridine. UMP + H2O <=> Uridine + Orthophosphate (R00963, EC 3.1.3.5). Catalysed by 5'-nucleotidase: NBZ79_07600; 5'/3'-nucleotidase: surE.
  UMP <=> Uracil. UMP + Diphosphate <=> Uracil + 5-Phospho-alpha-D-ribose 1-diphosphate (R00966, EC 2.4.2.9). Catalysed by uracil phosphoribosyltransferase: upp (NBZ79_05020).
  Thiamin diphosphate <=> Thiamin triphosphate. Thiamin diphosphate + ADP <=> Thiamin triphosphate + AMP (R11319, EC 2.7.4.3). Catalysed by adenylate kinase: NBZ79_13800.
  Inositol 1-phosphate <=> myo-Inositol. Inositol 1-phosphate + H2O <=> myo-Inositol + Orthophosphate (R01185, EC 3.1.3.25). Catalysed by myo-inositol-1(or 4)-monophosphatase: NBZ79_04070, NBZ79_06785.
  Menaquinone <=> Menaquinol. Menaquinone + H+ + NADH <=> Menaquinol + NAD+ (R02964, EC 1.6.5.2). Catalysed by NAD(P)H dehydrogenase (quinone): NBZ79_15575.
  3,4-Dihydroxybenzoate <=> 4-Carboxy-2-hydroxymuconate semialdehyde. 3,4-Dihydroxybenzoate + Oxygen <=> 4-Carboxy-2-hydroxymuconate semialdehyde (R01632, EC 1.13.11.8). Catalysed by protocatechuate 4,5-dioxygenase, alpha chain: NBZ79_04465; protocatechuate 4,5-dioxygenase, beta chain: NBZ79_04460.
  4-Hydroxybenzoate <=> 3,4-Dihydroxybenzoate. 4-Hydroxybenzoate + Oxygen + NADPH + H+ <=> 3,4-Dihydroxybenzoate + NADP+ + H2O (R01298, EC 1.14.13.2). Catalysed by p-hydroxybenzoate 3-monooxygenase: pobA (NBZ79_09200).
  2-Polyprenyl-6-methoxyphenol <=> 2-Polyprenyl-6-methoxy-1,4-benzoquinone. 2-Polyprenyl-6-methoxyphenol + Oxygen <=> 2-Polyprenyl-6-methoxy-1,4-benzoquinone + H2O (R08773, EC 1.14.13.-). Catalysed by 2-octaprenyl-6-methoxyphenol hydroxylase: NBZ79_01060.
  2-Polyprenyl-6-methoxy-1,4-benzoquinone <=> 2-Polyprenyl-3-methyl-6-methoxy-1,4-benzoquinone. 2-Polyprenyl-6-methoxy-1,4-benzoquinone + S-Adenosyl-L-methionine <=> 2-Polyprenyl-3-methyl-6-methoxy-1,4-benzoquinone + S-Adenosyl-L-homocysteine (R08774). Catalysed by demethylmenaquinone methyltransferase / 2-methoxy-6-polyprenyl-1,4-benzoquinol methylase: ubiE.
  2-Polyprenyl-3-methyl-6-methoxy-1,4-benzoquinone <=> 2-Polyprenyl-3-methyl-5-hydroxy-6-methoxy-1,4-benzoquinone. 2-Polyprenyl-3-methyl-6-methoxy-1,4-benzoquinone + Reduced acceptor + Oxygen <=> 2-Polyprenyl-3-methyl-5-hydroxy-6-methoxy-1,4-benzoquinone + Acceptor + H2O (R08775, EC 1.14.13.-). Catalysed by 3-demethoxyubiquinol 3-hydroxylase: NBZ79_17940.
  Links Ubiquinol and Ubiquinone. 2 Ubiquinol + Oxygen + 4 H+ <=> 2 Ubiquinone + 2 H2O + 4 H+ (R11325, EC 7.1.1.7). Catalysed by cytochrome bd ubiquinol oxidase subunit II: cydB (NBZ79_01785).
  Links Ubiquinol and Ubiquinone. 2 Ubiquinol + Oxygen + 8 H+ <=> 2 Ubiquinone + 2 H2O + 8 H+ (R11335, EC 7.1.1.3). Catalysed by cytochrome o ubiquinol oxidase subunit II: cyoA (NBZ79_03015); cytochrome o ubiquinol oxidase subunit I: cyoB (NBZ79_03010).
  meso-2,6-Diaminoheptanedioate <=> UDP-N-acetylmuramoyl-L-alanyl-gamma-D-glutamyl-meso-2,6-diaminopimelate. ATP + UDP-N-acetylmuramoyl-L-alanyl-D-glutamate + meso-2,6-Diaminoheptanedioate <=> ADP + Orthophosphate + UDP-N-acetylmuramoyl-L-alanyl-gamma-D-glutamyl-meso-2,6-diaminopimelate (R02788, EC 6.3.2.13). Catalysed by UDP-N-acetylmuramoyl-L-alanyl-D-glutamate--2,6-diaminopimelate ligase: NBZ79_14640.
  UDP-N-acetylmuramoyl-L-alanyl-gamma-D-glutamyl-meso-2,6-diaminopimelate <=> UDP-N-acetylmuramoyl-L-alanyl-D-glutamyl-6-carboxy-L-lysyl-D-alanyl-D-alanine. ATP + UDP-N-acetylmuramoyl-L-alanyl-gamma-D-glutamyl-meso-2,6-diaminopimelate + D-Alanyl-D-alanine <=> ADP + Orthophosphate + UDP-N-acetylmuramoyl-L-alanyl-D-glutamyl-6-carboxy-L-lysyl-D-alanyl-D-alanine (R04617, EC 6.3.2.10). Catalysed by UDP-N-acetylmuramoyl-tripeptide--D-alanyl-D-alanine ligase: NBZ79_14635.
  UDP-N-acetylmuramoyl-L-alanyl-D-glutamyl-6-carboxy-L-lysyl-D-alanyl-D-alanine <=> Undecaprenyl-diphospho-N-acetylmuramoyl-L-alanyl-D-glutamyl-meso-2,6-diaminopimeloyl-D-alanyl-D-alanine. UDP-N-acetylmuramoyl-L-alanyl-D-glutamyl-6-carboxy-L-lysyl-D-alanyl-D-alanine + di-trans,poly-cis-Undecaprenyl phosphate <=> UMP + Undecaprenyl-diphospho-N-acetylmuramoyl-L-alanyl-D-glutamyl-meso-2,6-diaminopimeloyl-D-alanyl-D-alanine (R05630, EC 2.7.8.13). Catalysed by phospho-N-acetylmuramoyl-pentapeptide-transferase: mraY (NBZ79_14630).
  Undecaprenyl-diphospho-N-acetylmuramoyl-L-alanyl-D-glutamyl-meso-2,6-diaminopimeloyl-D-alanyl-D-alanine <=> Undecaprenyl-diphospho-N-acetylmuramoyl-(N-acetylglucosamine)-L-alanyl-D-glutamyl-meso-2,6-diaminopimeloyl-D-alanyl-D-alanine. Undecaprenyl-diphospho-N-acetylmuramoyl-L-alanyl-D-glutamyl-meso-2,6-diaminopimeloyl-D-alanyl-D-alanine + UDP-N-acetyl-alpha-D-glucosamine <=> Undecaprenyl-diphospho-N-acetylmuramoyl-(N-acetylglucosamine)-L-alanyl-D-glutamyl-meso-2,6-diaminopimeloyl-D-alanyl-D-alanine + UDP (R05032, EC 2.4.1.227). Catalysed by UDP-N-acetylglucosamine--N-acetylmuramyl-(pentapeptide) pyrophosphoryl-undecaprenol N-acetylglucosamine transferase: murG (NBZ79_14615).
  UDP-glucose <=> D-Glucose 1-phosphate. UDP-glucose + H2O <=> UMP + D-Glucose 1-phosphate (R00287, EC 3.6.1.9). Catalysed by nucleoside triphosphate diphosphatase: mazG.
  Cellulose <=> Cellodextrin. Cellulose + H2O <=> Cellulose + Cellodextrin (R11307, EC 3.2.1.4). Catalysed by endoglucanase: NBZ79_16100.
  Cellodextrin <=> Cellobiose (R11308, EC 3.2.1.4). Catalysed by endoglucanase: NBZ79_16100.
  D-Glucuronolactone <=> D-Glucarate. D-Glucuronolactone + NAD+ + 2 H2O <=> D-Glucarate + NADH + H+ (R02957, EC 1.2.1.3). Catalysed by aldehyde dehydrogenase (NAD+): NBZ79_04980, NBZ79_17440.
  2,5-Dioxopentanoate <=> 2-Oxoglutarate. 2,5-Dioxopentanoate + NAD+ + H2O <=> 2-Oxoglutarate + NADH + H+ (R11768, EC 1.2.1.-). Catalysed by alpha-ketoglutaric semialdehyde dehydrogenase: NBZ79_03385, NBZ79_06170.
  O-Succinyl-L-homoserine <=> 2-Oxobutanoate. O-Succinyl-L-homoserine + H2O <=> 2-Oxobutanoate + Succinate + Ammonia (R00999, EC 2.5.1.48). Catalysed by cystathionine gamma-synthase: NBZ79_13090.
  O-Succinyl-L-homoserine <=> L-Homocysteine. O-Succinyl-L-homoserine + Hydrogen sulfide <=> L-Homocysteine + Succinate (R01288, EC 2.5.1.48, 2.5.1.-). Catalysed by cystathionine gamma-synthase: NBZ79_13090; O-succinylhomoserine sulfhydrylase: metZ (NBZ79_17780).
  Indole-3-acetaldehyde <=> Indole-3-acetate. Indole-3-acetaldehyde + NAD+ + H2O <=> Indole-3-acetate + NADH + H+ (R02678, EC 1.2.1.3). Catalysed by aldehyde dehydrogenase (NAD+): NBZ79_04980, NBZ79_17440.
  L-Tryptophan <=> (Indol-3-yl)acetamide. L-Tryptophan + Oxygen <=> (Indol-3-yl)acetamide + CO2 + H2O (R00679, EC 1.13.12.3). Catalysed by tryptophan 2-monooxygenase: NBZ79_18910.
  (Indol-3-yl)acetamide <=> Indole-3-acetate. (Indol-3-yl)acetamide + H2O <=> Indole-3-acetate + Ammonia (R03096, EC 3.5.1.4). Catalysed by amidase: NBZ79_01140, NBZ79_02870, NBZ79_03045, NBZ79_06045, NBZ79_12005, NBZ79_17715, NBZ79_18520.
  (Indol-3-yl)acetamide <=> 3-Indoleacetonitrile. (Indol-3-yl)acetamide <=> 3-Indoleacetonitrile + H2O (R04020, EC 4.2.1.84). Catalysed by nitrile hydratase subunit alpha: nthA (NBZ79_00880), nthA (NBZ79_06050), nthA (NBZ79_17710); nitrile hydratase subunit beta: nthB (NBZ79_00885), NBZ79_06060, nthB (NBZ79_17705).
  Benzoyl-CoA <=> Benzoate. ATP + Benzoate + CoA <=> AMP + Diphosphate + Benzoyl-CoA (R01422, EC 6.2.1.25). Catalysed by benzoate-CoA ligase: NBZ79_15040.
  Phenylacetyl-CoA <=> Phenylacetic acid. Phenylacetyl-CoA + H2O <=> Phenylacetic acid + CoA (R09840, EC 3.1.2.-). Catalysed by acyl-CoA thioesterase: paaI (NBZ79_10800).
  3-Hydroxyanthranilate <=> Cinnavalininate. 2 3-Hydroxyanthranilate + 4 Oxygen <=> Cinnavalininate + 2 Superoxide + 2 Hydrogen peroxide + 2 H+ (R02670, EC 1.11.1.6). Catalysed by catalase: NBZ79_03130.
  Nicotinate D-ribonucleotide <=> Nicotinate. Nicotinate D-ribonucleotide + Diphosphate + ADP + Orthophosphate <=> Nicotinate + 5-Phospho-alpha-D-ribose 1-diphosphate + ATP + H2O + H+ (R01724, EC 6.3.4.21). Catalysed by nicotinate phosphoribosyltransferase: NBZ79_09660.
  Nicotinate D-ribonucleotide <=> Deamino-NAD+. Deamino-NAD+ + H2O <=> AMP + Nicotinate D-ribonucleotide (R03004, EC 3.6.1.22, 3.6.1.9). Catalysed by NAD+ diphosphatase: nudC (NBZ79_01985); nucleoside triphosphate diphosphatase: mazG.
  Nicotinate D-ribonucleotide <=> Nicotinate D-ribonucleoside. Nicotinate D-ribonucleotide + H2O <=> Nicotinate D-ribonucleoside + Orthophosphate (R03346, EC 3.1.3.5). Catalysed by 5'-nucleotidase: NBZ79_07600; 5'/3'-nucleotidase: surE.
  Nicotinate D-ribonucleoside <=> Nicotinate. Nicotinate D-ribonucleoside + Orthophosphate <=> Nicotinate + alpha-D-Ribose 1-phosphate + H+ (R02295, EC 2.4.2.1). Catalysed by purine-nucleoside phosphorylase: NBZ79_04990.
  NAD+ <=> NADP+. ATP + NAD+ <=> ADP + NADP+ (R00104, EC 2.7.1.23). Catalysed by NAD+ kinase: NBZ79_11740.
  NAD+ <=> NADP+. NADPH + NAD+ <=> NADP+ + NADH (R00112, EC 1.6.1.1). Catalysed by NAD(P) transhydrogenase: sthA (NBZ79_10865).
  NAD+ <=> Nicotinamide. NAD+ + Histone N6-acetyl-L-lysine + H2O <=> Nicotinamide + Histone-L-lysine + O-Acetyl-ADP-ribose + H+ (R10633, EC 2.3.1.286). Catalysed by NAD-dependent protein deacetylase/lipoamidase: NBZ79_08165.
  NAD+ <=> Nicotinamide. NAD+ + Protein N6-acetyl-L-lysine + H2O <=> Nicotinamide + Protein lysine + O-Acetyl-ADP-ribose + H+ (R10634, EC 2.3.1.286). Catalysed by NAD-dependent protein deacetylase/lipoamidase: NBZ79_08165.
  NAD+ <=> NADP+. NADPH + NAD+ + H+ <=> NADP+ + NADH + H+ (R13176, EC 7.1.1.1). Catalysed by proton-translocating NAD(P)+ transhydrogenase subunit alpha: NBZ79_07710, NBZ79_07715; proton-translocating NAD(P)+ transhydrogenase subunit beta: NBZ79_07720.
  dGDP <=> dGTP. dGTP + Pyruvate <=> dGDP + Phosphoenolpyruvate (R01858, EC 2.7.1.40). Catalysed by pyruvate kinase: pyk.
  dGDP <=> dGMP. ATP + dGMP <=> ADP + dGDP (R02090, EC 2.7.4.8). Catalysed by guanylate kinase: gmk.
  dCDP <=> dCMP. ATP + dCMP <=> ADP + dCDP (R01665, EC 2.7.4.25). Catalysed by CMP/dCMP kinase: cmk.
  4-Methyl-2-oxopentanoate <=> L-Leucine. L-Leucine + H2O + NAD+ <=> 4-Methyl-2-oxopentanoate + Ammonia + NADH + H+ (R01088, EC 1.4.1.9). Catalysed by leucine dehydrogenase: NBZ79_13575.
  GDP-mannose <=> GDP-D-mannuronate. GDP-mannose + H2O + 2 NAD+ <=> GDP-D-mannuronate + 2 NADH + 2 H+ (R00880, EC 1.1.1.132). Catalysed by GDP-mannose 6-dehydrogenase: NBZ79_19285.
  L-Alanine <=> Pyruvate. L-Alanine + NAD+ + H2O <=> Pyruvate + Ammonia + NADH + H+ (R00396, EC 1.4.1.1). Catalysed by alanine dehydrogenase: ald (NBZ79_10880), NBZ79_18660.
  L-Alanine <=> D-Alanine (R00401, EC 5.1.1.1). Catalysed by alanine racemase: alr (NBZ79_12505).
  Formate <=> CO2. Formate + NAD+ <=> H+ + CO2 + NADH (R00519, EC 1.17.1.9). Catalysed by formate dehydrogenase major subunit: fdhF (NBZ79_15290); formate dehydrogenase beta subunit: NBZ79_15285.
  4-Guanidinobutanamide <=> 4-Guanidinobutanoate. 4-Guanidinobutanamide + H2O <=> 4-Guanidinobutanoate + Ammonia (R03180, EC 3.5.1.4). Catalysed by amidase: NBZ79_01140, NBZ79_02870, NBZ79_03045, NBZ79_06045, NBZ79_12005, NBZ79_17715, NBZ79_18520.
  D-Arginine <=> 5-Guanidino-2-oxopentanoate. D-Arginine + 2-Oxo acid <=> 5-Guanidino-2-oxopentanoate + D-Amino acid (R02924, EC 2.6.1.21). Catalysed by D-alanine transaminase: NBZ79_10265.
  Indole <=> L-Tryptophan. L-Serine + Indole <=> L-Tryptophan + H2O (R00674, EC 4.2.1.20). Catalysed by tryptophan synthase alpha chain: trpA; tryptophan synthase beta chain: trpB.
  Pyridoxal phosphate <=> Pyridoxamine phosphate. Pyridoxamine phosphate + H2O + Oxygen <=> Pyridoxal phosphate + Ammonia + Hydrogen peroxide (R00277, EC 1.4.3.5). Catalysed by pyridoxamine 5'-phosphate oxidase: pdxH.
  D-Gluconic acid <=> D-Glucono-1,5-lactone. D-Glucono-1,5-lactone + H2O <=> D-Gluconic acid (R01519, EC 3.1.1.17). Catalysed by gluconolactonase: NBZ79_09280.
  D-Glucono-1,5-lactone <=> beta-D-Glucose. beta-D-Glucose + NAD+ <=> D-Glucono-1,5-lactone + NADH + H+ (R01520, EC 1.1.1.47). Catalysed by glucose 1-dehydrogenase: NBZ79_05335.
  D-Glucono-1,5-lactone <=> beta-D-Glucose. beta-D-Glucose + NADP+ <=> D-Glucono-1,5-lactone + NADPH + H+ (R01521, EC 1.1.1.47). Catalysed by glucose 1-dehydrogenase: NBZ79_05335.
  O-Phospho-L-serine <=> L-Cysteine. O-Phospho-L-serine + Hydrogen sulfide <=> L-Cysteine + Orthophosphate (R07274, EC 2.5.1.47). Catalysed by cysteine synthase: NBZ79_12230, NBZ79_18960, cysK.
  Thiamine <=> 5-(2-Hydroxyethyl)-4-methylthiazole + 4-Amino-5-hydroxymethyl-2-methylpyrimidine. Thiamine + H2O <=> 4-Amino-5-hydroxymethyl-2-methylpyrimidine + 5-(2-Hydroxyethyl)-4-methylthiazole + H+ (R02133, EC 3.5.99.2). Catalysed by thiaminase (transcriptional activator TenA): tenA (NBZ79_12320).
  4-Amino-5-aminomethyl-2-methylpyrimidine <=> 4-Amino-5-hydroxymethyl-2-methylpyrimidine. 4-Amino-5-aminomethyl-2-methylpyrimidine + H2O <=> 4-Amino-5-hydroxymethyl-2-methylpyrimidine + Ammonia (R09993, EC 3.5.99.2). Catalysed by thiaminase (transcriptional activator TenA): tenA.
  Thymine <=> Thymidine. Thymidine + Orthophosphate <=> Thymine + 2-Deoxy-D-ribose 1-phosphate (R01570, EC 2.4.2.4). Catalysed by thymidine phosphorylase: deoA (NBZ79_04975).
  Thymidine <=> dTMP. ATP + Thymidine <=> ADP + dTMP (R01567, EC 2.7.1.21). Catalysed by thymidine kinase: NBZ79_02380.
  dTTP <=> dTMP. dTTP + H2O <=> dTMP + Diphosphate (R11323, EC 3.6.1.9, 3.6.1.-). Catalysed by nucleoside triphosphate diphosphatase: mazG; nucleoside triphosphate pyrophosphatase: NBZ79_00185, NBZ79_03520.
  Thymidine <=> dTMP. dTMP + H2O <=> Thymidine + Orthophosphate (R01569, EC 3.1.3.5). Catalysed by 5'-nucleotidase: NBZ79_07600; 5'/3'-nucleotidase: surE.
  Pimeloyl-CoA <=> 6-Carboxyhex-2-enoyl-CoA. Pimeloyl-CoA + NAD+ <=> 6-Carboxyhex-2-enoyl-CoA + NADH + H+ (R05311, EC 1.3.1.62). Catalysed by pimeloyl-CoA dehydrogenase large subunit: NBZ79_02370; pimeloyl-CoA dehydrogenase small subunit: NBZ79_02375.
  3-Hydroxypimeloyl-CoA <=> 3-Oxopimeloyl-CoA. 3-Hydroxypimeloyl-CoA + NAD+ <=> 3-Oxopimeloyl-CoA + NADH + H+ (R05305, EC 1.1.1.35). Catalysed by 3-hydroxyacyl-CoA dehydrogenase: NBZ79_02225, NBZ79_04395, NBZ79_08695.
  3-Oxopimeloyl-CoA <=> Glutaryl-CoA. 3-Oxopimeloyl-CoA + CoA <=> Glutaryl-CoA + Acetyl-CoA (R05586, EC 2.3.1.16). Catalysed by acetyl-CoA acyltransferase: NBZ79_17845, NBZ79_02220.
  Biotin <=> Biotinyl-5'-AMP. ATP + Biotin <=> Diphosphate + Biotinyl-5'-AMP (R01074, EC 6.3.4.15). Catalysed by BirA family transcriptional regulator, biotin operon repressor / biotin---[acetyl-CoA-carboxylase] ligase: NBZ79_10560.
  Biotinyl-5'-AMP <=> Holo-[carboxylase]. Biotinyl-5'-AMP + Apo-[carboxylase] <=> AMP + Holo-[carboxylase] (R05145, EC 6.3.4.15). Catalysed by BirA family transcriptional regulator, biotin operon repressor / biotin---[acetyl-CoA-carboxylase] ligase: NBZ79_10560.
  (S)-Ureidoglycolate <=> Urea. (S)-Ureidoglycolate <=> Glyoxylate + Urea (R00776, EC 4.3.2.3). Catalysed by ureidoglycolate lyase: NBZ79_04735.
  Urea <=> Urea-1-carboxylate. ATP + Urea + HCO3- <=> ADP + Orthophosphate + Urea-1-carboxylate (R00774, EC 6.3.4.6). Catalysed by urea/guanidine carboxylase: NBZ79_01215.
  HCO3- <=> CO2. HCO3- + H+ <=> CO2 + H2O (R10092, EC 4.2.1.1). Catalysed by carbonic anhydrase: NBZ79_03105, NBZ79_05995, can (NBZ79_14405); carbonic anhydrase: NBZ79_04085.
  4a-Hydroxytetrahydrobiopterin <=> Dihydrobiopterin. 4a-Hydroxytetrahydrobiopterin <=> Dihydrobiopterin + H2O (R04734, EC 4.2.1.96). Catalysed by 4a-hydroxytetrahydrobiopterin dehydratase: NBZ79_16725.
  Tetrahydrobiopterin <=> 7,8-Dihydrobiopterin. Tetrahydrobiopterin + NADP+ <=> 7,8-Dihydrobiopterin + NADPH + H+ (R11765, EC 1.5.1.3). Catalysed by dihydrofolate reductase: NBZ79_15680.
  L-Ornithine <=> L-Proline. L-Ornithine <=> L-Proline + Ammonia (R00671, EC 4.3.1.12). Catalysed by ornithine cyclodeaminase: NBZ79_02770.
  Tyramine <=> 4-Hydroxyphenylacetaldehyde. Tyramine + H2O + Oxygen <=> 4-Hydroxyphenylacetaldehyde + Ammonia + Hydrogen peroxide (R02382, EC 1.4.3.21). Catalysed by primary-amine oxidase: NBZ79_03110.
  (2R)-3-Sulfolactate <=> 3-Sulfopyruvate. (2R)-3-Sulfolactate + NADP+ <=> 3-Sulfopyruvate + NADPH + H+ (R07137, EC 1.1.1.338). Catalysed by (2R)-3-sulfolactate dehydrogenase (NADP+): NBZ79_15985.
  1,3-Diaminopropane <=> 3-Aminopropanal. 1,3-Diaminopropane + Oxygen + H2O <=> 3-Aminopropanal + Ammonia + Hydrogen peroxide (R03139, EC 1.4.3.21). Catalysed by primary-amine oxidase: NBZ79_03110.
  Galactosylceramide <=> Sulfatide. Sulfatide + H2O <=> Galactosylceramide + Sulfate (R04856, EC 3.1.6.1). Catalysed by arylsulfatase: NBZ79_11480.
  Reduced FMN <=> Dimethylbenzimidazole. Reduced FMN + Oxygen <=> Dimethylbenzimidazole + D-Erythrose 4-phosphate + H2O (R09083, EC 1.13.11.79). Catalysed by 5,6-dimethylbenzimidazole synthase: bluB (NBZ79_18980).
  Reduced FMN <=> Prenylated FMNH2. Dimethylallyl phosphate + Reduced FMN <=> Prenylated FMNH2 + Orthophosphate (R11225, EC 2.5.1.129). Catalysed by flavin prenyltransferase: NBZ79_07905.
  2-Hydroxy-5-carboxymethylmuconate semialdehyde <=> 5-Carboxymethyl-2-hydroxymuconate. 2-Hydroxy-5-carboxymethylmuconate semialdehyde + NADP+ + H2O <=> 5-Carboxymethyl-2-hydroxymuconate + NADPH + H+ (R04419, EC 1.1.1.312). Catalysed by 2-hydroxy-4-carboxymuconate semialdehyde hemiacetal dehydrogenase: NBZ79_04500.
  S-(Hydroxymethyl)glutathione <=> S-Formylglutathione. S-(Hydroxymethyl)glutathione + NAD+ <=> S-Formylglutathione + NADH + H+ (R06983, EC 1.1.1.284). Catalysed by S-(hydroxymethyl)glutathione dehydrogenase / alcohol dehydrogenase: NBZ79_08495, NBZ79_14775, NBZ79_19060.
  S-Formylglutathione <=> Formate. S-Formylglutathione + H2O <=> Formate + Glutathione (R00527, EC 3.1.2.12). Catalysed by S-formylglutathione hydrolase: fghA (NBZ79_08490).
  N-Methyl-L-glutamate <=> Formaldehyde. N-Methyl-L-glutamate + Acceptor + H2O <=> L-Glutamate + Formaldehyde + Reduced acceptor (R00609, EC 1.5.99.5). Catalysed by methylglutamate dehydrogenase subunit A: NBZ79_07575; methylglutamate dehydrogenase subunit B: NBZ79_07580; methylglutamate dehydrogenase subunit C: NBZ79_07585; methylglutamate dehydrogenase subunit D: NBZ79_07590.
  Molybdoenzyme molybdenum cofactor <=> Guanylyl molybdenum cofactor. Molybdoenzyme molybdenum cofactor + GTP <=> Guanylyl molybdenum cofactor + Diphosphate (R11581, EC 2.7.7.77). Catalysed by molybdenum cofactor guanylyltransferase: mobA (NBZ79_15345).
  Dopamine <=> 3,4-Dihydroxyphenylacetaldehyde. Dopamine + H2O + Oxygen <=> 3,4-Dihydroxyphenylacetaldehyde + Ammonia + Hydrogen peroxide (R04300, EC 1.4.3.21). Catalysed by primary-amine oxidase: NBZ79_03110.
  5-Oxoproline <=> L-Glutamate. ATP + 5-Oxoproline + 2 H2O <=> ADP + Orthophosphate + L-Glutamate (R00251, EC 3.5.2.9). Catalysed by 5-oxoprolinase (ATP-hydrolysing): NBZ79_08245, NBZ79_10855; 5-oxoprolinase (ATP-hydrolysing) subunit A: pxpA (NBZ79_01200).
  Propanoate <=> Propanoyl-CoA. ATP + Propanoate + CoA <=> ADP + Orthophosphate + Propanoyl-CoA (R00920, EC 6.2.1.13). Catalysed by acetate---CoA ligase (ADP-forming): NBZ79_16330.
  Propanoate <=> Propanoyl-CoA. ATP + Propanoate + CoA <=> AMP + Diphosphate + Propanoyl-CoA (R00925, EC 6.2.1.1, 6.2.1.17). Catalysed by acetyl-CoA synthetase: acs, NBZ79_06360; propionyl-CoA synthetase: NBZ79_05330.
  myo-Inositol 4-phosphate <=> myo-Inositol. myo-Inositol 4-phosphate + H2O <=> myo-Inositol + Orthophosphate (R01186, EC 3.1.3.25). Catalysed by myo-inositol-1(or 4)-monophosphatase: NBZ79_04070, NBZ79_06785.
  Agmatine <=> N-Carbamoylputrescine. Agmatine + H2O <=> N-Carbamoylputrescine + Ammonia (R01416, EC 3.5.3.12). Catalysed by agmatine deiminase: NBZ79_03225.
  4-Aminobutyraldehyde <=> 4-Aminobutanoate. 4-Aminobutyraldehyde + NADP+ + H2O <=> 4-Aminobutanoate + NADPH + H+ (R01986, EC 1.2.1.3). Catalysed by aldehyde dehydrogenase (NAD+): NBZ79_04980, NBZ79_17440.
  4-Aminobutyraldehyde <=> 4-Aminobutanoate. 4-Aminobutyraldehyde + NAD+ + H2O <=> 4-Aminobutanoate + NADH + H+ (R02549, EC 1.2.1.3). Catalysed by aldehyde dehydrogenase (NAD+): NBZ79_04980, NBZ79_17440.
  N-Methylputrescine <=> 1-Methylpyrrolinium. N-Methylputrescine + Oxygen + H+ <=> 1-Methylpyrrolinium + Hydrogen peroxide + Ammonia (R04027, EC 1.4.3.21). Catalysed by primary-amine oxidase: NBZ79_03110.
  N1-(3-Aminopropyl)agmatine <=> Spermidine. N1-(3-Aminopropyl)agmatine + H2O <=> Spermidine + Urea (R10347, EC 3.5.3.24). Catalysed by N1-aminopropylagmatine ureohydrolase: speB (NBZ79_14815).
  3,4-Dihydroxymandelaldehyde <=> 3,4-Dihydroxyphenylethyleneglycol. 3,4-Dihydroxyphenylethyleneglycol + NAD+ <=> 3,4-Dihydroxymandelaldehyde + NADH + H+ (R04880, EC 1.1.1.1). Catalysed by S-(hydroxymethyl)glutathione dehydrogenase / alcohol dehydrogenase: NBZ79_08495, NBZ79_14775, NBZ79_19060; alcohol dehydrogenase, propanol-preferring: NBZ79_02585, NBZ79_10825.
  Creatinine <=> Creatine. Creatinine + H2O <=> Creatine (R01884, EC 3.5.2.10). Catalysed by creatinine amidohydrolase: NBZ79_06110.
  Creatinine <=> N-Methylhydantoin. Creatinine + H2O <=> N-Methylhydantoin + Ammonia (R02922, EC 3.5.4.21). Catalysed by cytosine/creatinine deaminase: NBZ79_17405.
  N-Methylhydantoin <=> N-Carbamoylsarcosine. ATP + N-Methylhydantoin + 2 H2O <=> ADP + Orthophosphate + N-Carbamoylsarcosine (R03187, EC 3.5.2.14). Catalysed by N-methylhydantoinase A: NBZ79_05690; N-methylhydantoinase B: NBZ79_05695.
  L-Glutamate 5-semialdehyde <=> L-Glutamate. L-Glutamate 5-semialdehyde + NAD+ + H2O <=> L-Glutamate + NADH + H+ (R00245, EC 1.2.1.88). Catalysed by RHH-type transcriptional regulator, proline utilization regulon repressor / proline dehydrogenase / delta 1-pyrroline-5-carboxylate dehydrogenase: putA.
  3'-Phosphoadenylyl sulfate <=> Adenylyl sulfate. 3'-Phosphoadenylyl sulfate + H2O <=> Adenylyl sulfate + Orthophosphate (R00508, EC 3.1.3.7). Catalysed by 3'(2'), 5'-bisphosphate nucleotidase: cysQ (NBZ79_15355).
  Parapyruvate <=> Pyruvate. Parapyruvate <=> 2 Pyruvate (R00008, EC 4.1.3.17). Catalysed by 4-hydroxy-4-methyl-2-oxoglutarate aldolase: NBZ79_04480.
  sn-Glycerol 3-phosphate <=> Glycerone phosphate. sn-Glycerol 3-phosphate + NAD+ <=> Glycerone phosphate + NADH + H+ (R00842, EC 1.1.1.94). Catalysed by glycerol-3-phosphate dehydrogenase (NAD(P)+): NBZ79_19160.
  sn-Glycerol 3-phosphate <=> Glycerone phosphate. sn-Glycerol 3-phosphate + NADP+ <=> Glycerone phosphate + NADPH + H+ (R00844, EC 1.1.1.94). Catalysed by glycerol-3-phosphate dehydrogenase (NAD(P)+): NBZ79_19160.
  sn-Glycerol 3-phosphate <=> Glycerol. ATP + Glycerol <=> ADP + sn-Glycerol 3-phosphate (R00847, EC 2.7.1.30). Catalysed by glycerol kinase: glpK (NBZ79_04455).
  sn-Glycerol 3-phosphate <=> Glycerone phosphate. sn-Glycerol 3-phosphate + FAD <=> Glycerone phosphate + FADH2 (R00848, EC 1.1.5.3). Catalysed by glycerol-3-phosphate dehydrogenase: glpD (NBZ79_02840).
  sn-Glycerol 3-phosphate <=> 1-Acyl-sn-glycerol 3-phosphate. Acyl phosphate + sn-Glycerol 3-phosphate <=> 1-Acyl-sn-glycerol 3-phosphate + Orthophosphate (R12241, EC 2.3.1.275). Catalysed by acyl phosphate:glycerol-3-phosphate acyltransferase: plsY (NBZ79_12985), plsY (NBZ79_13235).
  N-Acetyl-D-glucosamine 6-phosphate <=> D-Glucosamine 6-phosphate. N-Acetyl-D-glucosamine 6-phosphate + H2O <=> D-Glucosamine 6-phosphate + Acetate (R02059, EC 3.5.1.25). Catalysed by N-acetylglucosamine-6-phosphate deacetylase: nagA (NBZ79_09190).
  CDP-diacylglycerol <=> Phosphatidylglycerophosphate. CDP-diacylglycerol + sn-Glycerol 3-phosphate <=> CMP + Phosphatidylglycerophosphate (R01801, EC 2.7.8.5). Catalysed by CDP-diacylglycerol---glycerol-3-phosphate 3-phosphatidyltransferase: pgsA (NBZ79_05220).
  Phosphatidylglycerophosphate <=> Phosphatidylglycerol. Phosphatidylglycerophosphate + H2O <=> Phosphatidylglycerol + Orthophosphate (R02029, EC 3.1.3.27). Catalysed by phosphatidylglycerophosphatase A: NBZ79_10310.
  CDP-diacylglycerol + Phosphatidylglycerol <=> Cardiolipin. Phosphatidylglycerol + CDP-diacylglycerol <=> Cardiolipin + CMP (R02030, EC 2.7.8.41). Catalysed by cardiolipin synthase (CMP-forming): NBZ79_09730.
  D-Glucose 6-phosphate <=> D-Fructose 6-phosphate (R00771, EC 5.3.1.9). Catalysed by glucose-6-phosphate isomerase: pgi.
  D-Ornithine <=> 5-Amino-2-oxopentanoic acid. D-Ornithine + 2-Oxo acid <=> 5-Amino-2-oxopentanoic acid + D-Amino acid (R02459, EC 2.6.1.21). Catalysed by D-alanine transaminase: NBZ79_10265.
  Glutathione <=> Cys-Gly. Glutathione + H2O <=> Cys-Gly + L-Glutamate (R00494, EC 3.4.19.13). Catalysed by gamma-glutamyltranspeptidase / glutathione hydrolase: ggt (NBZ79_02120), ggt (NBZ79_02985), NBZ79_03255, NBZ79_09845, ggt (NBZ79_17640).
  Cys-Gly <=> Glycine + L-Cysteine. Cys-Gly + H2O <=> L-Cysteine + Glycine (R00899, EC 3.4.11.1, 3.4.11.2). Catalysed by leucyl aminopeptidase: NBZ79_01920, NBZ79_12405; aminopeptidase N: pepN (NBZ79_11605).
  Glutathione <=> (5-L-Glutamyl)-L-amino acid. Glutathione + L-Amino acid <=> Cys-Gly + (5-L-Glutamyl)-L-amino acid (R01262, EC 2.3.2.2). Catalysed by gamma-glutamyltranspeptidase / glutathione hydrolase: ggt, NBZ79_03255, NBZ79_09845.
  Glutathione <=> R-S-Glutathione. RX + Glutathione <=> Halide + R-S-Glutathione (R03522, EC 2.5.1.18). Catalysed by glutathione S-transferase: NBZ79_00760, NBZ79_00985, gstA (NBZ79_03485), NBZ79_03630, NBZ79_06100, NBZ79_06260, NBZ79_06675, NBZ79_07855, NBZ79_15005, NBZ79_15435, NBZ79_17185, NBZ79_18925.
  R-S-Glutathione <=> R-S-Cysteinylglycine. R-S-Glutathione + H2O <=> R-S-Cysteinylglycine + L-Glutamate (R03916, EC 2.3.2.2). Catalysed by gamma-glutamyltranspeptidase / glutathione hydrolase: ggt, NBZ79_03255, NBZ79_09845.
  R-S-Cysteinylglycine <=> S-Substituted L-cysteine. R-S-Cysteinylglycine + H2O <=> S-Substituted L-cysteine + Glycine (R04951, EC 3.4.11.1, 3.4.11.2). Catalysed by leucyl aminopeptidase: NBZ79_01920, NBZ79_12405; aminopeptidase N: pepN.
  Glutathione disulfide <=> Glutathione. 2 Glutathione + NADP+ <=> Glutathione disulfide + NADPH + H+ (R00115, EC 1.8.1.7). Catalysed by glutathione reductase (NADPH): gor (NBZ79_09650).
  Glutathione <=> 5-Oxoproline + Cys-Gly. Glutathione <=> Cys-Gly + 5-Oxoproline (R11861, EC 4.3.2.7). Catalysed by glutathione-specific gamma-glutamylcyclotransferase: NBZ79_02630, NBZ79_18120.
  Glutathione disulfide <=> Glutathione. 2 Glutathione + ROOH <=> Glutathione disulfide + H2O + ROH (R12578, EC 1.11.1.27). Catalysed by glutathione-dependent peroxiredoxin: NBZ79_02135; glutaredoxin/glutathione-dependent peroxiredoxin: NBZ79_04180.
  L-Fuculose 1-phosphate <=> Glycerone phosphate. L-Fuculose 1-phosphate <=> Glycerone phosphate + (S)-Lactaldehyde (R02262, EC 4.1.2.17). Catalysed by L-fuculose-phosphate aldolase: NBZ79_08300.

The pathway described above: Metabolic pathways - Sneathiella marina
KEGG pathway snea01100
